Pentose phosphate pathway in Escherichia coli str. K-12 substr. MG1655
Subsystem of iCH360red (marco-corrao/iCH360), a genome-scale metabolic model of Escherichia coli str. K-12 substr. MG1655. It holds 8 reactions and 10 genes.
The model file names no subsystems; reactions are grouped by the subsystem or pathway that their identifiers have in BiGG, VMH, KEGG or MetaCyc, so a group may be only a fragment of its pathway.

- D-Glucose 6-phosphate + NADP+ <=> 6-phospho-D-glucono-1,5-lactone + H+ + NADPH in the cytosol. Glucose 6-phosphate dehydrogenase (EC 1.1.1.363, 1.1.1.49), encoded by zwf [b1852].
- 6-phospho-D-glucono-1,5-lactone + H2O => 6-Phospho-D-gluconate + H+ in the cytosol. 6-phosphogluconolactonase (EC 3.1.1.31), encoded by pgl [b0767].
- 6-Phospho-D-gluconate + NADP+ => CO2 + NADPH + D-Ribulose 5-phosphate in the cytosol. Phosphogluconate dehydrogenase (EC 1.1.1.44, 1.1.1.351), encoded by gnd [b2029].
- D-Ribulose 5-phosphate <=> D-Xylulose 5-phosphate in the cytosol. Ribulose 5-phosphate 3-epimerase (EC 5.1.3.1), encoded by rpe [b3386].
- Alpha-D-Ribose 5-phosphate + D-Xylulose 5-phosphate <=> Glyceraldehyde 3-phosphate + Sedoheptulose 7-phosphate in the cytosol. Transketolase (EC 2.2.1.1), encoded by tktB [b2465] or tktA [b2935].
- Glyceraldehyde 3-phosphate + Sedoheptulose 7-phosphate <=> D-Erythrose 4-phosphate + D-Fructose 6-phosphate in the cytosol. Transaldolase (EC 2.2.1.2), encoded by talA [b2464] or talB [b0008].
- D-Erythrose 4-phosphate + D-Xylulose 5-phosphate <=> D-Fructose 6-phosphate + Glyceraldehyde 3-phosphate in the cytosol. Transketolase (EC 2.2.1.1), encoded by tktA [b2935] or tktB [b2465].
- Alpha-D-Ribose 5-phosphate <=> D-Ribulose 5-phosphate in the cytosol. Ribose-5-phosphate isomerase (EC 5.3.1.6), encoded by rpiA [b2914] or rpiB [b4090].